# Cardiolipin Biosynthesis CL(18:0/18:4(6Z,9Z,12Z,15Z)/18:4(6Z,9Z,12Z,15Z)/20:4(5Z,8Z,11Z,14Z)) (SMP0650793)

Organism: Rattus norvegicus
Category: Metabolite Pathway / Metabolic

## Description
Cardiolipin (CL) is an important component of the inner mitochondrial membrane where it constitutes about 20% of the total lipid composition. It is essential for the optimal function of numerous enzymes that are involved in mitochondrial energy metabolism (Wikipedia). Cardiolipin biosynthesis occurs mainly in the mitochondria, but there also exists an alternative synthesis route for CDP-diacylglycerol that takes place in the endoplasmic reticulum. This second route may supplement this pathway. All membrane-localized enzymes are coloured dark green in the image. First, dihydroxyacetone phosphate (or glycerone phosphate) from glycolysis is used by the cytosolic enzyme glycerol-3-phosphate dehydrogenase [NAD(+)] to synthesize sn-glycerol 3-phosphate. Second, the mitochondrial outer membrane enzyme glycerol-3-phosphate acyltransferase esterifies an acyl-group to the sn-1 position of sn-glycerol 3-phosphate to form 1-acyl-sn-glycerol 3-phosphate (lysophosphatidic acid or LPA). Third, the enzyme 1-acyl-sn-glycerol-3-phosphate acyltransferase converts LPA into phosphatidic acid (PA or 1,2-diacyl-sn-glycerol 3-phosphate) by esterifying an acyl-group to the sn-2 position of the glycerol backbone. PA is then transferred to the inner mitochondrial membrane to continue cardiolipin synthesis. Fourth, magnesium-dependent phosphatidate cytidylyltransferase catalyzes the conversion of PA into CDP-diacylglycerol. Fifth, CDP-diacylglycerol--glycerol-3-phosphate 3-phosphatidyltransferase synthesizes phosphatidylglycerophosphate (PGP). Sixth, phosphatidylglycerophosphatase and protein-tyrosine phosphatase dephosphorylates PGP to form phosphatidylglycerol (PG). Last, cardiolipin synthase catalyzes the synthesis of cardiolipin by transferring a phosphatidyl group from a second CDP-diacylglycerol to PG. It requires a divalent metal cation cofactor.

## References
PMID 15057822, PMID 22673903, PMID 15489334, PMID 15632090